AGORA2 Streptococcus intermedius F0413: Reactions with no subsystem
Organism: Streptococcus intermedius F0413
12 reactions and 11 genes.

reaction | equation | compartment | EC | gene rule | PMID
ATPS4: ATP synthase (four protons for one ATP) | ADP [cytosol] + 4 H+ [extracellular space] + phosphate [cytosol] -> ATP [cytosol] + H2O [cytosol] + 3 H+ [cytosol] | several | 3.6.3.14 | HMPREF9177_RS00895 and unknown genes and HMPREF9177_RS00900 and unknown gene and HMPREF9177_RS00905 and HMPREF9177_RS00885 and HMPREF9177_RS00890 and unknown gene | -
FE2DH: Fe2 NAD oxidoreductase | 2 Fe2+ + H+ + NAD+ <-> 2 Fe3+ + NADH | cytosol | - | HMPREF9177_RS04700 | -
bio1 | 0.0079397 10-Formyltetrahydrofolate + 0.0079397 2-Demethylmenaquinone 8 + 0.0079397 5-Methyltetrahydrofolate + 0.0079397 acyl carrier protein + 0.0018061 Peptidoglycan polymer (n subunits) + 0.0079397 Adenosylcobalamin + 0.0018061 Anteisoheptadecanoyllipoteichoic acid (n=24), linked, unsubstituted + 0.0018061 Anteisoheptadecanoyllipoteichoic acid (n=24), linked, N-acetyl-D-glucosamine + 0.0018061 Anteisoheptadecanoyllipoteichoic acid (n=24), linked, D-alanine substituted + 0.0018061 Anteisoheptadecanoyllipoteichoic acid (n=24), linked, glucose substituted + 0.26756 L-alanine + 0.0079397 S-Adenosyl-L-methionine + 0.1934 L-arginine + 0.14833 L-asparagine + 0.14833 L-aspartate + 41.2914 ATP + 0.0079397 calcium(2+) + 0.0079397 Chloride + 0.0085871 cardiolipin (tetraoctadecanoyl, n-C18:0) + 0.0085871 cardiolipin (14-methyl-hexadecanoyl, anteiso-C17) + 0.0085871 cardiolipin (15-methyl-hexadecanoyl, iso-C17) + 0.0079397 CoA + 0.0079397 Co2+ + 0.026124 CTP + 0.0079397 Cu2+ + 0.056954 L-cysteine + 0.016744 dATP + 0.010133 dCTP + 0.010133 dGTP + DNA replication + 0.016744 dTTP + 0.0079397 FAD + 0.0079397 Fe2+ + 0.0079397 Fe3+ + 0.261 L-glutamine + 0.261 L-glutamate + 0.40933 Glycine + 0.0018061 glycerol teichoic acid (n=45), linked, unsubstituted + 0.0018061 glycerol teichoic acid (n=45), linked, D-ala substituted + 0.0018061 glycerol teichoic acid (n=45), linked, glucose substituted + 0.0079397 Reduced glutathione + 0.042403 GTP + 41.257 H+ + 0.081948 L-histidine + 0.0018061 Isoheptadecanoyllipoteichoic acid (n=24), linked, unsubstituted + 0.0018061 Isoheptadecanoyllipoteichoic acid (n=24), linked, N-acetyl-D-glucosamine + 0.0018061 Isoheptadecanoyllipoteichoic acid (n=24), linked, D-alanine substituted + 0.0018061 Isoheptadecanoyllipoteichoic acid (n=24), linked, glucose substituted + 0.27043 L-isoleucine + 0.0079397 potassium + 0.34746 L-leucine + 0.3237 L-lysine + 0.1135 L-methionine + 0.0079397 magnesium + 0.0079397 Mn2+ + 0.0079397 Menaquinone 8 + 0.0079397 NAD+ + 0.0079397 NADP+ + 0.0085871 phosphatidylethanolamine (dioctadecanoyl, n-C18:0) + 0.0085871 Phosphatidylethanolamine (14-methyl-hexadecanoyl, anteiso-C17) + 0.0085871 Phosphatidylethanolamine (15-methyl-hexadecanoyl, iso-C17) + 0.0085871 Phosphatidylglycerol (dioctadecanoyl, n-C18:0) + 0.0085871 Phosphatidylglycerol (14-methyl-hexadecanoyl, anteiso-C17) + 0.0085871 Phosphatidylglycerol (15-methyl-hexadecanoyl, iso-C17) + 0.17619 L-phenylalanine + 0.0079397 Protoheme + 0.16103 L-proline + Protein biosynthesis + 0.0079397 Putrescine + 0.0079397 Pyridoxal 5-phosphate + 0.0079397 Ubiquinone-8 + 0.0079397 Riboflavin + RNA transcription + 0.21675 L-serine + 0.0079397 Siroheme + 0.0079397 sulfate + 0.0079397 Spermidine + 0.0018061 Stearoyllipoteichoic acid (n=24), linked, unsubstituted + 0.0018061 Stearoyllipoteichoic acid (n=24), linked, N-acetyl-D-glucosamine + 0.0018061 Stearoyllipoteichoic acid (n=24), linked, D-alanine substituted + 0.0018061 Stearoyllipoteichoic acid (n=24), linked, glucose substituted + 0.0018061 minor teichoic acid (acetylgalactosamine glucose phosphate, n=30) + 0.0079397 5,6,7,8-Tetrahydrofolate + 0.0079397 Thiamine diphosphate + 0.18684 L-threonine + 0.054496 L-tryptophan + 0.11104 L-tyrosine + 0.0018061 Undecaprenyl diphosphate + 0.028225 UTP + 0.30772 L-valine + 0.0079397 Zinc -> 0.0072242 Peptidoglycan polymer (n-1 subunits) + 41.257 ADP + 0.0079397 apoprotein + Produced biomass + 0.0079397 Cobinamide + 0.0079397 5,6-Dimethylbenzimidazole + 45.354 H2O + 41.2491 phosphate + 0.1849 Diphosphate | cytosol | - | - | -
FLVRx: flavin reductase (NAD) | H+ + NADH + Riboflavin -> NAD+ + Reduced riboflavin | cytosol | 1.5.1.36, 1.5.1.41 | HMPREF9177_RS00420 | -
FRDO: frdo | Reduced ferredoxin + NADP+ -> Oxidized ferredoxin + H+ + NADPH | cytosol | 1.18.1.2 | WP_003072186.1 | -
NADH10: NADH dehydrogenase (menaquinone-8 & 0 protons) | H+ + Menaquinone 8 + NADH -> Menaquinol 8 + NAD+ | cytosol | 1.6.5.3 | WP_003073602.1 | -
NADH5: NADH dehydrogenase (ubiquinone-8 ) | H+ + NADH + Ubiquinone-8 -> NAD+ + Ubiquinol-8 | cytosol | 1.6.5.3 | WP_003073602.1 | -
NADH6: NADH dehydrogenase (ubiquinone-8 & 3.5 protons) | 4.5 H+ [cytosol] + NADH [cytosol] + Ubiquinone-8 [cytosol] -> 3.5 H+ [extracellular space] + NAD+ [cytosol] + Ubiquinol-8 [cytosol] | several | 1.6.5.3 | WP_003072723.1 | -
NADH7: NADH dehydrogenase (menaquinone-8 & 2 protons) | 3 H+ [cytosol] + Menaquinone 8 [cytosol] + NADH [cytosol] -> 2 H+ [extracellular space] + Menaquinol 8 [cytosol] + NAD+ [cytosol] | several | 1.6.5.3 | WP_003072723.1 | -
NADH8: NADH dehydrogenase (demethylmenaquinone-8 & 2.8 protons) | 2-Demethylmenaquinone 8 [cytosol] + 3.8 H+ [cytosol] + NADH [cytosol] -> 2-Demethylmenaquinol 8 [cytosol] + 2.8 H+ [extracellular space] + NAD+ [cytosol] | several | 1.6.5.3 | WP_003072723.1 | -
NADH9: NADH dehydrogenase (demethylmenaquinone-8 & 0 protons) | 2-Demethylmenaquinone 8 + H+ + NADH -> 2-Demethylmenaquinol 8 + NAD+ | cytosol | 1.6.5.3 | WP_003073602.1 | -
SNG3PQOR: sn-glycerol 3-phosphate:quinone oxidoreductase | Glycerol 3-phosphate + Chinone <-> Dihydroxyacetone phosphate + Hydroquinone | cytosol | - | WP_003073935.1 | -